Cardiolipin Biosynthesis CL(i-14:0/i-14:0/a-13:0/i-16:0) (SMP0062320, PW063272)

Organism: Homo sapiens
Category: Disease

Summary
Cardiolipin (CL) is an important component of the inner mitochondrial membrane where it constitutes about 20% of the total lipid composition. It is essential for the optimal function of numerous enzymes that are involved in mitochondrial energy metabolism. (Wikipedia) Cardiolipin biosynthesis occurs mainly in the mitochondria, but there also exists an alternative synthesis route for CDP-diacylglycerol that takes place in the endoplasmic reticulum. This second route may supplement this pathway. All membrane-localized enzymes are coloured dark green in the image. First, dihydroxyacetone phosphate (or glycerone phosphate) from glycolysis is used by the cytosolic enzyme glycerol-3-phosphate dehydrogenase [NAD(+)] to synthesize sn-glycerol 3-phosphate. Second, the mitochondrial outer membrane enzyme glycerol-3-phosphate acyltransferase esterifies an acyl-group to the sn-1 position of sn-glycerol 3-phosphate to form 1-acyl-sn-glycerol 3-phosphate (lysophosphatidic acid or LPA). Third, the enzyme 1-acyl-sn-glycerol-3-phosphate acyltransferase converts LPA into phosphatidic acid (PA or 1,2-diacyl-sn-glycerol 3-phosphate) by esterifying an acyl-group to the sn-2 position of the glycerol backbone. PA is then transferred to the inner mitochondrial membrane to continue cardiolipin synthesis. Fourth, magnesium-dependent phosphatidate cytidylyltransferase catalyzes the conversion of PA into CDP-diacylglycerol. Fifth, CDP-diacylglycerol--glycerol-3-phosphate 3-phosphatidyltransferase synthesizes phosphatidylglycerophosphate (PGP). Sixth, phosphatidylglycerophosphatase and protein-tyrosine phosphatase dephosphorylates PGP to form phosphatidylglycerol (PG). Last, cardiolipin synthase catalyzes the synthesis of cardiolipin by transferring a phosphatidyl group from a second CDP-diacylglycerol to PG. It requires a divalent metal cation cofactor. Newly synthesized cardiolipins undergo remodeling, a process carried out by the enzyme tafazzin. A mutated tafazzin gene disrupts this post-synthetic remodeling and causes Barth syndrome (BTHS), an X-linked human disease (PMID: 16973164). BTHS patients seem to lack acyl specificity and consequently, many potential cardiolipin species can exist (PMID: 16226238).

Proteins
Phosphatidate cytidylyltransferase 2 (CDS2, O95674); Cardiolipin synthase (CRLS1, Q9UJA2); CDP-diacylglycerol--glycerol-3-phosphate 3-phosphatidyltransferase, mitochondrial (PGS1, Q32NB8); Glycerol-3-phosphate acyltransferase 1, mitochondrial (GPAM, Q9HCL2); Glycerol-3-phosphate dehydrogenase [NAD(+)], cytoplasmic (GPD1, P21695); Phosphatidylglycerophosphatase and protein-tyrosine phosphatase 1 (PTPMT1, Q8WUK0); 1-acyl-sn-glycerol-3-phosphate acyltransferase epsilon (AGPAT5, Q9NUQ2)

Metabolites
CDP-DG(a-13:0/i-16:0); CDP-DG(i-14:0/i-14:0); CL(i-14:0/i-14:0/a-13:0/i-16:0); Coenzyme A; Cytidine monophosphate; Cytidine triphosphate; Dihydroxyacetone phosphate; Glycerol 3-phosphate; Hydrogen Ion; Isotetradecanoyl-CoA; LPA(i-14:0/0:0); NAD; NADH; PA(i-14:0/i-14:0); PG(i-14:0/i-14:0); PGP(i-14:0/i-14:0); Phosphate; Pyrophosphate; Water

Reactions and transport
1. NADH + Dihydroxyacetone phosphate + Hydrogen Ion => NAD + Glycerol 3-phosphate; enzyme: Glycerol-3-phosphate dehydrogenase [NAD(+)], cytoplasmic (GPD1)
2. Isotetradecanoyl-CoA + Glycerol 3-phosphate => Coenzyme A + LPA(i-14:0/0:0); enzyme: Glycerol-3-phosphate acyltransferase 1, mitochondrial (GPAM)
3. LPA(i-14:0/0:0) + Isotetradecanoyl-CoA => Coenzyme A + PA(i-14:0/i-14:0); enzyme: 1-acyl-sn-glycerol-3-phosphate acyltransferase epsilon (AGPAT5)
4. PA(i-14:0/i-14:0) + Cytidine triphosphate => CDP-DG(i-14:0/i-14:0) + Pyrophosphate; enzyme: Phosphatidate cytidylyltransferase 2 (CDS2); EC 2.7.7.41
5. CDP-DG(i-14:0/i-14:0) + Glycerol 3-phosphate => Cytidine monophosphate + PGP(i-14:0/i-14:0); enzyme: CDP-diacylglycerol--glycerol-3-phosphate 3-phosphatidyltransferase, mitochondrial (PGS1); EC 2.7.8.5
6. PGP(i-14:0/i-14:0) + Water => PG(i-14:0/i-14:0) + Phosphate; enzyme: Phosphatidylglycerophosphatase and protein-tyrosine phosphatase 1 (PTPMT1)
7. PG(i-14:0/i-14:0) + CDP-DG(a-13:0/i-16:0) => Cytidine monophosphate + CL(i-14:0/i-14:0/a-13:0/i-16:0); enzyme: Cardiolipin synthase (CRLS1)

Linked pathways
Glycolysis via Dihydroxyacetone phosphate

References
PMID 16678169, PMID 21173190, PMID 22409430, PMID 18238778, PMID 16460752, PMID 24549054, PMID 7772607, PMID 14702039, PMID 17974005